Pyruvate metabolism in Gardnerella vaginalis
Subsystem of 2702.148 (emmamglass/bacterialvaginosis_interactions), a genome-scale metabolic model of Gardnerella vaginalis. It holds 4 reactions and 4 genes.
The model file names no subsystems; reactions are grouped by the subsystem or pathway that their identifiers have in BiGG, VMH, KEGG or MetaCyc, so a group may be only a fragment of its pathway.
The model names genes by KEGG entries, such as gva:HMPREF0424_0886. These are probably homologs, not this organism's own genes.

1. Pyruvate Formate Lyase (rxn34258_c), EC 2.3.1.54
   Pyruvate + CoA ⇌ Formate + Acetyl-CoA  (cytosol)
   Genes: gva:HMPREF0424_0886

2. Glyoxalase Ii (rxn33079_c), EC 3.1.2.6
   (R)-S-Lactoylglutathione + H2O ⇌ GSH + D-Lactate + H+  (cytosol)
   Genes: hde:HDEF_2129

3. NTP:pyruvate O2-phosphotransferase (rxn01667_c), EC 2.7.1.40
   NTP + Pyruvate ⇌ NDP + Phosphoenolpyruvate + H+  (cytosol)
   Genes: gva:HMPREF0424_0607

4. Phosphoenolpyruvate Carboxylase (rxn32421_c), EC 4.1.1.31
   Phosphoenolpyruvate + H2O + CO2 ⇌ Oxaloacetate + Phosphate + H+  (cytosol)
   Genes: gva:HMPREF0424_0018

Genes: gva:HMPREF0424_0886, gva:HMPREF0424_0018, hde:HDEF_2129, gva:HMPREF0424_0607